l_helveticus_CNRZ32 (BioSystemsUM/lab_models): genome-scale metabolic model of an organism or community that the file does not name
File iCC390.xml in the GitHub repository BioSystemsUM/lab_models.

The model has 619 reactions, 562 metabolites and 390 genes. Metabolites by compartment: cytoplasm 486, extracellular 76.
The model file names no subsystems; reactions are grouped by the subsystem or pathway that their identifiers have in BiGG, VMH, KEGG or MetaCyc, so a group may be only a fragment of its pathway.

Subsystems (reactions, genes):
- Reactions with no subsystem: 83, 80
- Exchange and demand reactions: 77, 0
- Nucleotide Salvage Pathway: 58, 29
- Transport: 58, 53
- Cofactor and Prosthetic Group Biosynthesis: 38, 37
- Transport, extracellular: 24, 10
- Purine and Pyrimidine Biosynthesis: 22, 20
- Alternate Carbon Metabolism: 18, 18
- Glycolysis / Gluconeogenesis: 15, 17
- Cell Envelope Biosynthesis: 14, 13
- Methionine Metabolism: 10, 6
- Purine metabolism: 9, 5
- Amino Acid Metabolism: 7, 7
- Pentose phosphate pathway: 7, 7
- Folate Metabolism: 7, 8
- Alanine and Aspartate Metabolism: 6, 7
- Pyruvate metabolism: 6, 6
- Nucleotides and nucleic acids: 6, 5
- Fatty acid biosynthesis: 5, 1
- Cofactor and Prosthetic Group Metabolism: 5, 4
- Membrane Lipid Metabolism: 5, 4
- Amino acids and related molecules: 4, 5
- Cysteine Metabolism: 4, 4
- Starch and sucrose metabolism: 4, 3
- Galactose metabolism: 4, 5
- Pyrimidine metabolism: 4, 5
- NAD Metabolism: 4, 3
- Glycine and Serine Metabolism: 4, 4
- Arginine and proline metabolism: 4, 5
- Valine, leucine, and isoleucine metabolism: 3, 1
- TETRAHYDROBIOPTERIN METABOLISM: 3, 2
- Steroid biosynthesis: 3, 3
- Porphyrin and chlorophyll metabolism: 3, 2
- Glycerophospholipid metabolism: 3, 2
- Glutamate metabolism: 3, 13
- Citric Acid Cycle: 3, 2
- Folate biosynthesis: 3, 4
- Fructose and mannose metabolism: 3, 3
- Lysine biosynthesis: 3, 3
- Glycine, serine and threonine metabolism: 3, 3
- Pantothenate and CoA biosynthesis: 2, 2
- Nucleotides: 2, 2
- Tyrosine, Tryptophan, and Phenylalanine Metabolism: 2, 2
- Purine catabolism: 2, 4
- Carbohydrates and related molecules: 2, 3
- NAD Biosynthesis: 2, 1
- Glyoxylate Metabolism: 2, 2
- Vitamin B6 metabolism: 2, 1
- Cell Wall/Membrane/Envelope Metabolism: 2, 3
- Cholesterol metabolism: 2, 2
- Amino acid metabolism: Lysine biosynthesis: 2, 2
- Butanoate metabolism: 2, 1
- Oxidative Phosphorylation: 2, 9
- Threonine and Lysine Metabolism: 2, 2
- Thiamine metabolism: 2, 4
- Sterol Biosynthesis: 2, 2
- ATP-driven transport: 2, 3
- tRNA charging: 2, 2
- Glycine, serine and threonine metabolism;Lysine biosynthesis: 2, 2
- Phenylalanine, tyrosine and tryptophan biosynthesis: 2, 2
- UREA CYCLE: 1, 1
- Glycolysis / Gluconeogenesis;Carbon fixation: 1, 1
- Aminobenzoate degradation: 1, 2
- Iron uptake and metabolism: 1, 1
- Amino sugar and nucleotide sugar metabolism: 1, 1
- Other function: 1, 1
- Histidine metabolism: 1, 2
- CoA Catabolism: 1, 1
- Calvin cycle/Pentose phosphate pathway: 1, 1
- Valine, leucine and isoleucine degradation: 1, 1
- D-Glutamine and D-glutamate metabolism: 1, 2
- Carbon fixation: 1, 1
- Cysteine and methionine metabolism: 1, 1
- Nucleotide Metabolism: 1, 1
- Diffusion: 1, 2
- tRNA Metabolism: 1, 1
- Alanine, aspartate and glutamate metabolism: 1, 1
- mannosylfructose biosynthesis: 1, 1
- Nicotinate and nicotinamide metabolism: 1, 1
- Alanine and aspartate metabolism;Nitrogen metabolism: 1, 1
- Glutathione metabolism: 1, 2
- Pentose phosphate pathway;Carbon fixation: 1, 1
- Biotin metabolism: 1, 1
- Biomass and maintenance functions: 1, 10
- Glycerolipid metabolism: 1, 1
- Membrane bioenergetics: 1, 3
- Aminosugar metabolism: 1, 1
- Carbon fixation pathways in prokaryotes: 1, 1
- Teichoic acid biosynthesis: 1, 1
- Sulfur metabolism: 1, 1
- Anaplerotic Reactions: 1, 1
- Other Amino Acid Metabolism: 1, 1
- Carbohydrate Metabolism: 1, 1
- L-glutamate degradation V (via hydroxyglutarate): 1, 1

Biomass reaction e-Biomass reaction L helveticus: 44.6 ATP + 0.066 e-Cofactor + 0.019 e-DNA + 0.114 e-Exopolysaccharide + 0.063 e-Lipid + 0.08 e-Lipoteichoic acid + 0.145 e-Peptidoglycan + 0.288 e-Protein + 0.09 e-RNA + 0.138 e-Teichoic acid + 44.6 H2O => 44.6 ADP + e-Biomass + 44.6 Phosphate